One subsystem of filtered-Reactions.tbl (DriesClose/Validation-PaRMMoSaHN), a genome-scale metabolic model of an organism or community that the file does not name: 13 reactions and 3 genes.

1. Adenosine aminohydrolase, EC 3.5.4.4
   H2O + H+ + Adenosine -> NH3 + Inosine  (cytosol)
   Genes: HFBJIN_06340
   KEGG R01560; MetaNetX MNXR95432

2. inosine:phosphate alpha-D-ribosyltransferase, EC 2.4.2.1
   Phosphate + Inosine <-> Ribose 1-phosphate + HYXN  (cytosol)
   Genes: HFBJIN_16220 or HFBJIN_21045
   KEGG R01863; MetaNetX MNXR103347

3. Deoxyinosine:orthophosphate ribosyltransferase, EC 2.4.2.1
   Phosphate + Deoxyinosine <-> HYXN + deoxyribose-1-phosphate  (cytosol)
   Genes: HFBJIN_16220 or HFBJIN_21045
   KEGG R02748; MetaNetX MNXR103348

4. Deoxyguanosine:orthophosphate ribosyltransferase, EC 2.4.2.1
   Phosphate + Deoxyguanosine <-> Guanine + deoxyribose-1-phosphate  (cytosol)
   Genes: HFBJIN_16220 or HFBJIN_21045
   KEGG R01969; MetaNetX MNXR103346

5. guanosine:phosphate alpha-D-ribosyltransferase, EC 2.4.2.1
   Phosphate + Guanosine <-> Ribose 1-phosphate + Guanine  (cytosol)
   Genes: HFBJIN_16220 or HFBJIN_21045
   KEGG R02147; MetaNetX MNXR103345

6. Adenosine:phosphate alpha-D-ribosyltransferase, EC 2.4.2.1
   Phosphate + Adenosine <-> Adenine + Ribose 1-phosphate  (cytosol)
   Genes: HFBJIN_16220 or HFBJIN_21045
   KEGG R01561; MetaNetX MNXR103343

7. Deoxyadenosine:orthophosphate ribosyltransferase, EC 2.4.2.1
   Phosphate + Deoxyadenosine <-> Adenine + deoxyribose-1-phosphate  (cytosol)
   Genes: HFBJIN_16220 or HFBJIN_21045
   KEGG R02557; MetaNetX MNXR103344

8. deoxyuridine:orthophosphate 2-deoxy-D-ribosyltransferase, EC 2.4.2.1
   Phosphate + Deoxyuridine <-> Uracil + deoxyribose-1-phosphate  (cytosol)
   Genes: HFBJIN_16220 or HFBJIN_21045
   KEGG R02484; MetaNetX MNXR97818

9. purine-nucleoside:phosphate ribosyltransferase, EC 2.4.2.1
   Phosphate + Nebularine <-> Ribose 1-phosphate + Purine  (cytosol)
   Genes: HFBJIN_16220 or HFBJIN_21045
   KEGG R08368; MetaNetX MNXR103350

10. N-Ribosylnicotinamide:orthophosphate ribosyltransferase, EC 2.4.2.1
   Phosphate + N-Ribosylnicotinamide -> H+ + Ribose 1-phosphate + Nicotinamide  (cytosol)
   Genes: HFBJIN_16220 or HFBJIN_21045
   KEGG R02294; MetaNetX MNXR103048

11. Nicotinate D-ribonucleoside:orthophosphate ribosyltransferase, EC 2.4.2.1
   Phosphate + Nicotinate D-ribonucleoside -> H+ + Ribose 1-phosphate + Niacin  (cytosol)
   Genes: HFBJIN_16220 or HFBJIN_21045
   KEGG R02295; MetaNetX MNXR102011

12. Xanthosine:orthophosphate ribosyltransferase, EC 2.4.2.1
   Phosphate + Xanthosine -> Ribose 1-phosphate + XAN  (cytosol)
   Genes: HFBJIN_16220 or HFBJIN_21045
   KEGG R02297; MetaNetX MNXR103349

13. Deoxyadenosine aminohydrolase, EC 3.5.4.4
   H2O + H+ + Deoxyadenosine -> NH3 + Deoxyinosine  (cytosol)
   Genes: HFBJIN_06340
   KEGG R02556; MetaNetX MNXR97076

Subsystem: purine deoxyribonucleosides degradation II